Model Exported from COBRA Toolbox (emilpaulitz/PCM): sulfolipid synthesis, prokaryotic pathway
Organism: Arabidopsis thaliana
3 reactions and 7 genes.

- UDP-6-sulfoquinovose [chloroplast] + [GL0201] DG(18:1(9Z)/16:0), prokaryotic [chloroplastMembrane] -> Uridine diphosphate [chloroplast] + H+, proton [chloroplast] + [GL0501] SQDG(18:1(9Z)/16:0), prokaryotic [chloroplastMembrane]. sulfoquinovosyl transferase (EC 2.4.1.-), encoded by lcl_NC_003076.8_prot_NP_001331107.1_40 or lcl_NC_003076.8_prot_NP_568085.2_39.
- O2, oxygen [chloroplast] + 2 H+, proton [chloroplast] + 2 Reduced ferredoxin [chloroplast] + [GL0501] SQDG(18:1(9Z)/16:0), prokaryotic [chloroplastMembrane] -> 2 H2O, water [chloroplast] + 2 Oxidized ferredoxin [chloroplast] + [GL0501] SQDG(18:2(9Z,12Z)/16:0), prokaryotic [chloroplastMembrane]. omega-6 fatty acid desaturase, chloroplastic (EC 1.14.19.23), encoded by FAD6 [AT4G30950] or lcl_NC_003075.7_prot_NP_194824.1_5628.
- O2, oxygen [chloroplast] + 2 H+, proton [chloroplast] + 2 Reduced ferredoxin [chloroplast] + [GL0501] SQDG(18:2(9Z,12Z)/16:0), prokaryotic [chloroplastMembrane] -> 2 H2O, water [chloroplast] + 2 Oxidized ferredoxin [chloroplast] + [GL0501] SQDG(18:3(9Z,12Z,15Z)/16:0), prokaryotic [chloroplastMembrane]. sn-2 acyl-lipid omega-3 desaturase, chloroplastic (EC 1.14.19.35), encoded by lcl_NC_003074.8_prot_NP_187727.1_1966 or lcl_NC_003076.8_prot_NP_001190230.1_840 or lcl_NC_003076.8_prot_NP_196177.1_839. PMID 15545277.